Model Exported from COBRA Toolbox (hongzhonglu/yeast_GEM_multi_omics_analysis): genome-scale metabolic model of Saccharomyces cerevisiae S288C
File BY4741_Unstressed_1784042189_BY60.xml in the GitHub repository hongzhonglu/yeast_GEM_multi_omics_analysis.

The model has 2350 reactions, 2216 metabolites and 714 genes. Metabolites by compartment: cytoplasm 2216.

Subsystems (reactions, genes):
- Exchange reaction: 273, 0
- Transport [c, e]: 191, 81
- SLIME reaction: 188, 0
- Transport [c, m]: 109, 22
- Glycerolipid metabolism: 107, 18
- Glycerophospholipid metabolism: 79, 20
- Transport [erm, lp]: 78, 0
- Transport [c, erm]: 72, 3
- Sphingolipid metabolism: 71, 5
- Purine metabolism: 52, 37
- Transport [ce, erm]: 52, 1
- Transport [c, n]: 49, 0
- Transport [er, g]: 41, 1
- Transport [erm, vm]: 40, 0
- Transport [c, v]: 35, 12
- Pyrimidine metabolism: 34, 23
- Transport [c, lp]: 34, 0
- Transport [c, ce]: 33, 8
- Transport [erm, gm]: 32, 2
- Fatty acid degradation: 31, 4
- Transport [c, p]: 30, 3
- Transport [erm, mm]: 30, 0
- Glycine, serine and threonine metabolism: 27, 22
- Transport [c, er]: 27, 3
- Inositol phosphate metabolism: 24, 7
- tRNA metabolism: 23, 25
- Glycolysis / gluconeogenesis: 23, 40
- Fatty acid biosynthesis: 22, 10
- Terpenoid backbone biosynthesis: 22, 11
- Valine, leucine and isoleucine metabolism: 21, 11
- Steroid biosynthesis: 20, 15
- Arginine and proline metabolism: 20, 11
- Phenylalanine, tyrosine and tryptophan biosynthesis: 17, 13
- Cysteine and methionine metabolism: 16, 16
- Citrate cycle (TCA cycle): 15, 21
- Transport [c, g]: 15, 3
- Pentose phosphate pathway: 14, 20
- Transport [c, mm]: 14, 0
- Fatty acid ester pathway: 14, 17
- Oxidative phosphorylation: 13, 56
- Biosynthesis of unsaturated fatty acids: 13, 6
- Transport [c, vm]: 13, 0
- Alanine, aspartate and glutamate metabolism: 12, 13
- Folate biosynthesis: 12, 9
- Sulfur metabolism: 12, 11
- Complex alcohol metabolism: 11, 12
- Porphyrin and chlorophyll metabolism: 11, 19
- Thiamine metabolism: 11, 7
- Histidine metabolism: 10, 7
- Riboflavin metabolism: 10, 12
- Tryptophan metabolism: 10, 11
- Glutathione metabolism: 10, 16
- Dipeptidases: 10, 2
- Pantothenate and coa biosynthesis: 9, 10
- Tyrosine metabolism: 9, 7
- Growth: 9, 0
- Pyruvate metabolism: 8, 12
- Arginine biosynthesis: 8, 7
- Nicotinate and nicotinamide metabolism: 8, 14
- Transport [erm, n]: 8, 0
- Transport [vm, gm]: 8, 0
- Transport [vm, ce]: 8, 0
- Starch and sucrose metabolism: 7, 19
- Lysine metabolism: 7, 10
- Vitamin b6 metabolism: 7, 4
- One carbon pool by folate: 7, 4
- Fructose and mannose metabolism: 7, 7
- N-glycan biosynthesis: 7, 18
- Glyoxylate and dicarboxylate metabolism: 7, 3
- Transport [c, gm]: 6, 0
- Galactose metabolism: 5, 2
- Nitrogen metabolism: 5, 1
- Transport [erm, er]: 5, 1
- Transport [m, mm]: 5, 1
- Alternate carbon metabolism: 5, 2
- Transport [p, m]: 5, 0
- Butanoate metabolism: 4, 5
- Ubiquinone and other terpenoid-quinone biosynthesis: 4, 2
- Phenylalanine metabolism: 4, 7
- Beta-alanine metabolism: 4, 3
- Amino sugar and nucleotide sugar metabolism: 3, 3
- Sphingoglycolipid metabolism: 3, 2
- Pentose and glucuronate interconversions: 3, 0
- Biotin metabolism: 2, 1
- C5-branched dibasic acid metabolism: 2, 0
- Superoxide metabolism: 2, 2
- Taurine and hypotaurine metabolism: 2, 0
- Glycosylphosphatidylinositol (gpi)-anchor biosynthesis: 1, 2
- Transport [e, ce]: 1, 2
- Propanoate metabolism: 1, 0
- Transport [m, v]: 1, 2

Biomass reaction biomass pseudoreaction: 55.3 ATP + 55.3 H2O + lipid + protein + carbohydrate + RNA + DNA + cofactor + ion => 55.3 ADP + biomass + 55.3 H+ + 55.3 phosphate